One subsystem of NT5008 (franciscozorrilla/melanie_screen_GEMs), a genome-scale metabolic model of an organism or community that the file does not name: 5 reactions and 2 genes.
The model file names no subsystems; reactions are grouped by the subsystem or pathway that their identifiers have in BiGG, VMH, KEGG or MetaCyc, so a group may be only a fragment of its pathway.

reaction | equation | compartment | EC | gene rule | PMID
3  nucleotidase  3  AMP | H2O + 3'-AMP → Adenosine + Phosphate | cytosol | 3.1.3.6 | NZ_AAXG02000010_1_100 | -
3  nucleotidase  3  UMP | H2O + 3'-UMP → Phosphate + Uridine | cytosol | 3.1.3.6 | NZ_AAXG02000010_1_100 | -
3  nucleotidase  3  cMP | H2O + 3'-cmp → Cytidine + Phosphate | cytosol | 3.1.3.6 | NZ_AAXG02000010_1_100 | -
3  nucleotidase  guanosine 3  phosphate | H2O + 3'-GMP → Guanosine + Phosphate | cytosol | 3.1.3.6 | NZ_AAXG02000010_1_100 | -
Phosphoribosylaminoimidazole synthetase | ATP + 2-(Formamido)-N1-(5-phospho-D-ribosyl)acetamidine → ADP + 5-amino-1-(5-phospho-D-ribosyl)imidazole + H+ + Phosphate | cytosol | 6.3.3.1 | NZ_AAXG02000045_1_12 | -

Genes: NZ_AAXG02000010_1_100, NZ_AAXG02000045_1_12

Subsystem: Nucleotides and nucleic acids